KBase model GCF_000023065.1: Starch and sucrose metabolism
Organism: Tolumonas auensis DSM 9187
11 reactions and 17 genes.
The model file names no subsystems; reactions are grouped by the subsystem or pathway that their identifiers have in BiGG, VMH, KEGG or MetaCyc, so a group may be only a fragment of its pathway.

1. maltose glucohydrolase, EC 3.2.1.20
   H2O + Maltose → 2 D-Glucose  (cytosol)
   Genes: TOLA_RS06295 and TOLA_RS14785

2. Amylomaltase (maltotetraose), EC 2.4.1.25, 2.4.1.8, 3.2.1.20
   Maltose + Maltotetraose ⇌ D-Glucose + Maltopentaose  (cytosol)
   Genes: TOLA_RS00245 and TOLA_RS13725

3. Amylomaltase (maltopentaose), EC 2.4.1.25, 2.4.1.8, 3.2.1.20
   Maltose + Maltopentaose ⇌ D-Glucose + Maltohexaose  (cytosol)
   Genes: TOLA_RS00245 and TOLA_RS13725

4. alpha,alpha-Trehalose-6-phosphate phosphoglucohydrolase, EC 3.2.1.122, 3.2.1.93
   H2O + Trehalose 6-phosphate ⇌ D-Glucose + D-glucose-6-phosphate  (cytosol)
   Genes: TOLA_RS00880

5. Amylomaltase (maltotriose), EC 2.4.1.25, 2.4.1.8, 3.2.1.20
   Maltose + Amylotriose ⇌ D-Glucose + Maltotetraose  (cytosol)
   Genes: TOLA_RS00245 and TOLA_RS13725

6. Sucrose 6-phosphate fructohydrolase, EC 3.2.1.26
   H2O + 6-Phosphosucrose ⇌ D-glucose-6-phosphate + D-Fructose  (cytosol)
   Genes: TOLA_RS05225 and TOLA_RS04170 and TOLA_RS10885

7. sucrose:phosphate alpha-D-glucosyltransferase, EC 2.4.1.7
   Phosphate + Sucrose ⇌ D-Fructose + Glucose-1-phosphate  (cytosol)
   Genes: TOLA_RS06835

8. ATP:alpha-D-glucose-1-phosphate adenylyltransferase, EC 2.7.7.27
   ATP + Glucose-1-phosphate ⇌ PPi + ADPglucose  (cytosol)
   Genes: TOLA_RS13365 and TOLA_RS11275

9. cellobiose glucohydrolase, EC 3.2.1.21
   H2O + CELB → 2 beta-D-Glucose  (cytosol)
   Genes: TOLA_RS15935 and TOLA_RS15320 and TOLA_RS08715 and TOLA_RS07720 and TOLA_RS02345

10. Maltose-6'-phosphate 6-phosphoglucohydrolase, EC 3.2.1.122
   H2O + maltose-6-phosphate → D-Glucose + D-glucose-6-phosphate  (cytosol)
   Genes: TOLA_RS13510

11. cellobiose glucohydrolase, EC 3.2.1.21, 3.2.1.74
   H2O + CELB → 2 D-Glucose  (cytosol)
   Genes: TOLA_RS15320 and TOLA_RS15935 and TOLA_RS08715 and TOLA_RS07720 and TOLA_RS02345